One subsystem of The Consensus Genome-Scale Metabolic Model of Yeast (saranicolesousa/S4WC), a genome-scale metabolic model of Saccharomyces cerevisiae S288C: 8 reactions.

1. 1-phosphatidyl-1D-myo-inositol 3-phosphate (1-16:0, 2-16:1) transport, vacuolar membrane-Golgi membrane
   1-phosphatidyl-1D-myo-inositol 3-phosphate (1-16:0, 2-16:1) [vacuolar membrane] <-> 1-phosphatidyl-1D-myo-inositol 3-phosphate (1-16:0, 2-16:1) [Golgi membrane]

2. 1-phosphatidyl-1D-myo-inositol 3-phosphate (1-16:1, 2-16:1) transport, vacuolar membrane-Golgi membrane
   1-phosphatidyl-1D-myo-inositol 3-phosphate (1-16:1, 2-16:1) [vacuolar membrane] <-> 1-phosphatidyl-1D-myo-inositol 3-phosphate (1-16:1, 2-16:1) [Golgi membrane]

3. 1-phosphatidyl-1D-myo-inositol 3-phosphate (1-18:0, 2-16:1) transport, vacuolar membrane-Golgi membrane
   1-phosphatidyl-1D-myo-inositol 3-phosphate (1-18:0, 2-16:1) [vacuolar membrane] <-> 1-phosphatidyl-1D-myo-inositol 3-phosphate (1-18:0, 2-16:1) [Golgi membrane]

4. 1-phosphatidyl-1D-myo-inositol 3-phosphate (1-18:1, 2-16:1) transport, vacuolar membrane-Golgi membrane
   1-phosphatidyl-1D-myo-inositol 3-phosphate (1-18:1, 2-16:1) [vacuolar membrane] <-> 1-phosphatidyl-1D-myo-inositol 3-phosphate (1-18:1, 2-16:1) [Golgi membrane]

5. 1-phosphatidyl-1D-myo-inositol 3-phosphate (1-16:0, 2-18:1) transport, vacuolar membrane-Golgi membrane
   1-phosphatidyl-1D-myo-inositol 3-phosphate (1-16:0, 2-18:1) [vacuolar membrane] <-> 1-phosphatidyl-1D-myo-inositol 3-phosphate (1-16:0, 2-18:1) [Golgi membrane]

6. 1-phosphatidyl-1D-myo-inositol 3-phosphate (1-16:1, 2-18:1) transport, vacuolar membrane-Golgi membrane
   1-phosphatidyl-1D-myo-inositol 3-phosphate (1-16:1, 2-18:1) [vacuolar membrane] <-> 1-phosphatidyl-1D-myo-inositol 3-phosphate (1-16:1, 2-18:1) [Golgi membrane]

7. 1-phosphatidyl-1D-myo-inositol 3-phosphate (1-18:0, 2-18:1) transport, vacuolar membrane-Golgi membrane
   1-phosphatidyl-1D-myo-inositol 3-phosphate (1-18:0, 2-18:1) [vacuolar membrane] <-> 1-phosphatidyl-1D-myo-inositol 3-phosphate (1-18:0, 2-18:1) [Golgi membrane]

8. 1-phosphatidyl-1D-myo-inositol 3-phosphate (1-18:1, 2-18:1) transport, vacuolar membrane-Golgi membrane
   1-phosphatidyl-1D-myo-inositol 3-phosphate (1-18:1, 2-18:1) [vacuolar membrane] <-> 1-phosphatidyl-1D-myo-inositol 3-phosphate (1-18:1, 2-18:1) [Golgi membrane]

Subsystem: Transport [vm, gm]